Nicotinate and nicotinamide metabolism in Latilactobacillus sakei
Subsystem of Lactobacillus sakei strain Probio65 (Tjmoutinho/Lactobacillus), a genome-scale metabolic model of Latilactobacillus sakei. It holds 10 reactions and 8 genes.
The model file names no subsystems; reactions are grouped by the subsystem or pathway that their identifiers have in BiGG, VMH, KEGG or MetaCyc, so a group may be only a fragment of its pathway.

1. N-Ribosylnicotinamide:orthophosphate ribosyltransferase, EC 2.4.2.1
   Phosphate + N-Ribosylnicotinamide <-> H+ + Nicotinamide + Ribose 1-phosphate  (cytosol)
   Genes: 1599__SBML_DOT5SBML_DOT__peg_._1955

2. Nicotinamide amidohydrolase, EC 3.5.1.19, 3.5.1.4
   H2O + Nicotinamide -> NH3 + Niacin  (cytosol)
   Genes: 1599__SBML_DOT5SBML_DOT__peg_._982

3. Nicotinate D-ribonucleoside:orthophosphate ribosyltransferase, EC 2.4.2.1
   Phosphate + Nicotinate D-ribonucleoside <-> H+ + Niacin + Ribose 1-phosphate  (cytosol)
   Genes: 1599__SBML_DOT5SBML_DOT__peg_._1955

4. Nicotinate D-ribonucleotide:diphosphate phosphoribosyltransferase, EC 2.4.2.11
   PPi + Nicotinate ribonucleotide <-> PRPP + Niacin  (cytosol)
   Genes: 1599__SBML_DOT5SBML_DOT__peg_._784

5. Nicotinate-nucleotide:pyrophosphate phosphoribosyltransferase (carboxylating), EC 2.4.2.19
   H+ + PRPP + Quinolinate -> CO2 + PPi + Nicotinate ribonucleotide  (cytosol)
   Genes: 1599__SBML_DOT5SBML_DOT__peg_._771

6. ATP:nicotinamide-nucleotide adenylyltransferase, EC 2.7.7.1, 2.7.7.18
   ATP + Nicotinate ribonucleotide <-> PPi + Deamido-NAD  (cytosol)
   Genes: 1599__SBML_DOT5SBML_DOT__peg_._603 or 1599__SBML_DOT5SBML_DOT__peg_._603

7. deamido-NAD+:ammonia ligase (AMP-forming), EC 6.3.1.5, 6.3.5.1
   ATP + NH3 + Deamido-NAD -> NAD + PPi + AMP + 2 H+  (cytosol)
   Genes: 1599__SBML_DOT5SBML_DOT__peg_._783

8. ATP:N-ribosylnicotinamide 5'-phosphotransferase, EC 2.7.1.22
   ATP + N-Ribosylnicotinamide <-> ADP + H+ + Nicotinamide ribonucleotide  (cytosol)
   Genes: 1599__SBML_DOT5SBML_DOT__peg_._446

9. ATP:nicotinamide-nucleotide adenylyltransferase, EC 2.7.7.1, 2.7.7.18
   ATP + Nicotinamide ribonucleotide <-> NAD + PPi  (cytosol)
   Genes: 1599__SBML_DOT5SBML_DOT__peg_._603

10. ATP:NAD+ 2'-phosphotransferase, EC 2.7.1.23
   ATP + NAD <-> NADP + ADP + H+  (cytosol)
   Genes: 1599__SBML_DOT5SBML_DOT__peg_._655

Genes: 1599__SBML_DOT5SBML_DOT__peg_._771, 1599__SBML_DOT5SBML_DOT__peg_._982, 1599__SBML_DOT5SBML_DOT__peg_._603, 1599__SBML_DOT5SBML_DOT__peg_._1955, 1599__SBML_DOT5SBML_DOT__peg_._784, 1599__SBML_DOT5SBML_DOT__peg_._446, 1599__SBML_DOT5SBML_DOT__peg_._655, 1599__SBML_DOT5SBML_DOT__peg_._783